A KEGG organism pathway
Organism: Halanaeroarchaeum sulfurireducens M27-SA2 (Prokaryotes > Archaea > Methanobacteriota > Halanaeroarchaeum)
Genes are placed on KEGG's reference pathway by orthology. The organism may not use every step.

Reactions:
- sn-Glycerol 3-phosphate <=> Glycerone phosphate. sn-Glycerol 3-phosphate + FAD <=> Glycerone phosphate + FADH2 (R00848, EC 1.1.5.3). Catalysed by glycerol-3-phosphate dehydrogenase: glpA (HLASA_1501); glycerol-3-phosphate dehydrogenase subunit B: glpB (HLASA_1502); glycerol-3-phosphate dehydrogenase subunit C: glpC (HLASA_1503).

Name of this pathway: Glycerophospholipid metabolism - Halanaeroarchaeum sulfurireducens M27-SA2
KEGG pathway hsf00564
Class: Metabolism > Lipid metabolism
